A KEGG organism pathway
Organism: Flavobacterium humidisoli (Prokaryotes > Bacteria > Bacteroidota > Flavobacterium)
Projected from a reference pathway through KEGG orthologs, so not all of it need apply to this organism.

Reaction sequence 1:
Step 1: D-Ribulose 5-phosphate => D-Arabinose 5-phosphate. D-Arabinose 5-phosphate <=> D-Ribulose 5-phosphate (R01530, EC 5.3.1.13). Catalysed by arabinose-5-phosphate isomerase: M0M44_01425.
Step 2: D-Arabinose 5-phosphate => 3-Deoxy-D-manno-octulosonate 8-phosphate. 3-Deoxy-D-manno-octulosonate 8-phosphate + Orthophosphate <=> Phosphoenolpyruvate + D-Arabinose 5-phosphate + H2O (R03254, EC 2.5.1.55). Catalysed by 2-dehydro-3-deoxyphosphooctonate aldolase (KDO 8-P synthase): kdsA (M0M44_14775).
Step 3: 3-Deoxy-D-manno-octulosonate 8-phosphate => 3-Deoxy-D-manno-octulosonate. 3-Deoxy-D-manno-octulosonate 8-phosphate + H2O <=> 3-Deoxy-D-manno-octulosonate + Orthophosphate (R03350, EC 3.1.3.45). Catalysed by 3-deoxy-D-manno-octulosonate 8-phosphate phosphatase (KDO 8-P phosphatase): M0M44_17795.
Step 4: 3-Deoxy-D-manno-octulosonate => CMP-3-deoxy-D-manno-octulosonate. CTP + 3-Deoxy-D-manno-octulosonate <=> Diphosphate + CMP-3-deoxy-D-manno-octulosonate (R03351, EC 2.7.7.38). Catalysed by 3-deoxy-manno-octulosonate cytidylyltransferase (CMP-KDO synthetase): kdsB (M0M44_20875).

Reaction sequence 2:
Step 1: D-Glucose 1-phosphate => dTDP-glucose. dTTP + D-Glucose 1-phosphate <=> Diphosphate + dTDP-glucose (R02328, EC 2.7.7.24). Catalysed by glucose-1-phosphate thymidylyltransferase: rfbA (M0M44_01610), M0M44_05490, M0M44_13380.
Step 2: dTDP-glucose => dTDP-4-oxo-6-deoxy-D-glucose. dTDP-glucose <=> dTDP-4-oxo-6-deoxy-D-glucose + H2O (R06513, EC 4.2.1.46). Catalysed by dTDP-glucose 4,6-dehydratase: M0M44_01695, M0M44_01715, rfbB (M0M44_01745), M0M44_05345.
Step 3: dTDP-4-oxo-6-deoxy-D-glucose <=> dTDP-4-dehydro-beta-L-rhamnose (R06514, EC 5.1.3.13). Catalysed by dTDP-4-dehydrorhamnose 3,5-epimerase: rfbC (M0M44_01620).
Step 4: dTDP-4-dehydro-beta-L-rhamnose => dTDP-L-rhamnose. dTDP-L-rhamnose + NADP+ <=> dTDP-4-dehydro-beta-L-rhamnose + NADPH + H+ (R02777, EC 1.1.1.133). Catalysed by dTDP-4-dehydrorhamnose reductase: rfbD (M0M44_01615).

Reaction sequence 3:
Step 1: UDP-N-acetyl-alpha-D-glucosamine => UDP-N-acetyl-2-amino-2-deoxy-D-glucuronate. UDP-N-acetyl-alpha-D-glucosamine + 2 NAD+ + H2O <=> UDP-N-acetyl-2-amino-2-deoxy-D-glucuronate + 2 NADH + 2 H+ (R00421, EC 1.1.1.136). Catalysed by UDP-N-acetyl-D-glucosamine/UDP-N-acetyl-D-galactosamine dehydrogenase: M0M44_01760.
Step 2: UDP-N-acetyl-2-amino-2-deoxy-D-glucuronate <=> UDP-N-acetyl-D-galactosaminuronic acid (R08706, EC 5.1.3.45). Catalysed by UDP-N-acetylglucosamine/UDP-N-acetyl-alpha-D-glucosaminouronate 4-epimerase: M0M44_01775.
Step 3: From the substrate of step 1: UDP-N-acetyl-alpha-D-glucosamine <=> UDP-N-acetyl-D-galactosamine (R00418, EC 5.1.3.7). Catalysed by UDP-N-acetylglucosamine/UDP-N-acetyl-alpha-D-glucosaminouronate 4-epimerase: M0M44_01775.
Step 4: UDP-N-acetyl-D-galactosamine => UDP-N-acetyl-D-galactosaminuronic acid. UDP-N-acetyl-D-galactosamine + 2 NAD+ + H2O <=> UDP-N-acetyl-D-galactosaminuronic acid + 2 NADH + 2 H+ (R06894, EC 1.1.1.-). Catalysed by UDP-N-acetyl-D-glucosamine/UDP-N-acetyl-D-galactosamine dehydrogenase: M0M44_01760.

Reaction sequence 4:
Step 1: D-Fructose 6-phosphate <=> D-Mannose 6-phosphate. D-Mannose 6-phosphate <=> D-Fructose 6-phosphate (R00772, EC 5.3.1.8). Catalysed by mannose-6-phosphate isomerase: M0M44_01340.
Step 2: D-Mannose 6-phosphate <=> D-Mannose 1-phosphate (R01818, EC 5.4.2.8). Catalysed by phosphomannomutase: glmM (M0M44_20820).
Step 3: D-Mannose 1-phosphate => GDP-mannose. GTP + D-Mannose 1-phosphate <=> Diphosphate + GDP-mannose (R00885, EC 2.7.7.13). Catalysed by mannose-1-phosphate guanylyltransferase: M0M44_01750.

Reaction sequence 5:
Step 1: alpha-D-Galactose => alpha-D-Galactose 1-phosphate. ATP + alpha-D-Galactose <=> ADP + alpha-D-Galactose 1-phosphate (R01092, EC 2.7.1.6). Catalysed by galactokinase: galK (M0M44_05775), M0M44_13375.
Step 2: alpha-D-Galactose 1-phosphate => UDP-alpha-D-galactose. UDP-glucose + alpha-D-Galactose 1-phosphate <=> D-Glucose 1-phosphate + UDP-alpha-D-galactose (R00955, EC 2.7.7.12). Catalysed by UDPglucose--hexose-1-phosphate uridylyltransferase: M0M44_05770.

Reaction sequence 6 (genes listed for only part of it):
Step 1: D-Fructose 6-phosphate => D-Glucosamine 6-phosphate. L-Glutamine + D-Fructose 6-phosphate <=> L-Glutamate + D-Glucosamine 6-phosphate (R00768, EC 2.6.1.16). Catalysed by glutamine---fructose-6-phosphate transaminase (isomerizing): glmS (M0M44_04345).
Step 2: D-Glucosamine 6-phosphate => alpha-D-Glucosamine 1-phosphate. Reaction R02060. No gene is listed for this step.
Step 3: alpha-D-Glucosamine 1-phosphate => N-Acetyl-alpha-D-glucosamine 1-phosphate. Reaction R05332. No gene is listed for this step.
Step 4: N-Acetyl-alpha-D-glucosamine 1-phosphate => UDP-N-acetyl-alpha-D-glucosamine. Reaction R00416. No gene is listed for this step.
Step 5: UDP-N-acetyl-alpha-D-glucosamine => UDP-N-acetyl-3-(1-carboxyvinyl)-D-glucosamine. Phosphoenolpyruvate + UDP-N-acetyl-alpha-D-glucosamine <=> UDP-N-acetyl-3-(1-carboxyvinyl)-D-glucosamine + Orthophosphate (R00660, EC 2.5.1.7). Catalysed by UDP-N-acetylglucosamine 1-carboxyvinyltransferase: murA (M0M44_00680).
Step 6: UDP-N-acetyl-3-(1-carboxyvinyl)-D-glucosamine => UDP-N-acetylmuramate. UDP-N-acetylmuramate + NAD+ <=> UDP-N-acetyl-3-(1-carboxyvinyl)-D-glucosamine + NADH + H+ (R03191, EC 1.3.1.98). Catalysed by UDP-N-acetylmuramate dehydrogenase: murB (M0M44_01085). Alternatively: UDP-N-acetylmuramate + NADP+ <=> UDP-N-acetyl-3-(1-carboxyvinyl)-D-glucosamine + NADPH + H+ (R03192, EC 1.3.1.98). Catalysed by UDP-N-acetylmuramate dehydrogenase: murB.

Reaction sequence 7 (genes listed for only part of it):
Step 1: D-Glucose 1-phosphate => CDP-glucose. CTP + D-Glucose 1-phosphate <=> Diphosphate + CDP-glucose (R00956, EC 2.7.7.33). Catalysed by glucose-1-phosphate cytidylyltransferase: rfbF (M0M44_01725).
Step 2: CDP-glucose => CDP-4-dehydro-6-deoxy-D-glucose. CDP-glucose <=> CDP-4-dehydro-6-deoxy-D-glucose + H2O (R02426, EC 4.2.1.45). Catalysed by CDP-glucose 4,6-dehydratase: rfbG (M0M44_01720).
Step 3: CDP-4-dehydro-6-deoxy-D-glucose => CDP-4-dehydro-3,6-dideoxy-D-glucose. CDP-4-dehydro-3,6-dideoxy-D-glucose + NAD+ + H2O <=> CDP-4-dehydro-6-deoxy-D-glucose + NADH + H+ (R03391, EC 1.17.1.1). Catalysed by CDP-4-dehydro-6-deoxyglucose reductase, E1: rfbH (M0M44_01690). Alternatively: CDP-4-dehydro-3,6-dideoxy-D-glucose + NADP+ + H2O <=> CDP-4-dehydro-6-deoxy-D-glucose + NADPH + H+ (R03392, EC 1.17.1.1). Catalysed by CDP-4-dehydro-6-deoxyglucose reductase, E1: rfbH.
Step 4: CDP-4-dehydro-3,6-dideoxy-D-glucose => CDP-abequose. Reaction R08711. No gene is listed for this step.

Reaction sequence 8 (genes listed for only part of it):
Step 1: UDP-N-acetyl-alpha-D-glucosamine => N-Acetyl-D-mannosamine. UDP-N-acetyl-alpha-D-glucosamine + H2O <=> N-Acetyl-D-mannosamine + UDP (R00414, EC 3.2.1.183). Catalysed by UDP-N-acetylglucosamine 2-epimerase (hydrolysing): neuC (M0M44_01535).
Step 2: N-Acetyl-D-mannosamine => N-Acetylneuraminate. N-Acetylneuraminate + Orthophosphate <=> N-Acetyl-D-mannosamine + Phosphoenolpyruvate + H2O (R01804, EC 2.5.1.56). Catalysed by N-acetylneuraminate synthase: neuB (M0M44_01540).
Step 3: N-Acetylneuraminate <=> CMP-N-acetylneuraminate. Reaction R01117. No gene is listed for this step.

Further reactions:
N-Acetyl-D-mannosamine 6-phosphate => N-Acetylneuraminate 9-phosphate. N-Acetylneuraminate 9-phosphate + Orthophosphate <=> N-Acetyl-D-mannosamine 6-phosphate + Phosphoenolpyruvate + H2O (R04435, EC 2.5.1.56). Catalysed by N-acetylneuraminate synthase: neuB.
UDP-2-acetamido-2-deoxy-alpha-D-ribo-hex-3-uluronate => UDP-2-acetamido-3-amino-2,3-dideoxy-alpha-D-glucuronate. UDP-2-acetamido-2-deoxy-alpha-D-ribo-hex-3-uluronate + L-Glutamate <=> UDP-2-acetamido-3-amino-2,3-dideoxy-alpha-D-glucuronate + 2-Oxoglutarate (R10141, EC 2.6.1.98). Catalysed by UDP-2-acetamido-2-deoxy-ribo-hexuluronate aminotransferase: M0M44_08925.
1,6-Anhydro-N-acetyl-beta-muramate => N-Acetylmuramic acid 6-phosphate. ATP + 1,6-Anhydro-N-acetyl-beta-muramate + H2O <=> ADP + N-Acetylmuramic acid 6-phosphate (R12755, EC 2.7.1.170). Catalysed by anhydro-N-acetylmuramic acid kinase: M0M44_12115.
alpha-D-Glucose 6-phosphate => D-Glucose 1-phosphate. D-Glucose 1-phosphate <=> alpha-D-Glucose 6-phosphate (R00959, EC 5.4.2.2). Catalysed by phosphoglucomutase: M0M44_00590.
UDP-glucose => UDP-glucuronate. UDP-glucose + H2O + 2 NAD+ <=> UDP-glucuronate + 2 NADH + 2 H+ (R00286, EC 1.1.1.22). Catalysed by UDPglucose 6-dehydrogenase: M0M44_01770.
UDP-N-acetyl-alpha-D-glucosamine <=> UDP-N-acetyl-D-mannosamine (R00420, EC 5.1.3.14). Catalysed by UDP-N-acetylglucosamine 2-epimerase (non-hydrolysing): wecB (M0M44_05355).
UDP-glucose <=> UDP-alpha-D-galactose (R00291, EC 5.1.3.2). Catalysed by UDP-glucose 4-epimerase: galE (M0M44_08930).
D-Glucose 1-phosphate => ADP-glucose. ATP + D-Glucose 1-phosphate <=> Diphosphate + ADP-glucose (R00948, EC 2.7.7.27). Catalysed by glucose-1-phosphate adenylyltransferase: M0M44_18035.
dTDP-6-deoxy-beta-L-talose <=> dTDP-L-rhamnose (R10279, EC 5.1.3.25). Catalysed by dTDP-L-rhamnose 4-epimerase: M0M44_01645.
alpha-D-Glucose 6-phosphate <=> D-Fructose 6-phosphate (R13199, EC 5.3.1.9). Catalysed by glucose-6-phosphate isomerase: pgi (M0M44_03945).
D-Fructose => D-Fructose 6-phosphate. ATP + D-Fructose <=> ADP + D-Fructose 6-phosphate (R00760, EC 2.7.1.4). Catalysed by fructokinase: M0M44_18390.

This pathway is Biosynthesis of nucleotide sugars - Flavobacterium humidisoli.
KEGG pathway fhu01250
Class: Pathway map

Modules complete in this genome:
CMP-KDO biosynthesis, ribulose-5P => CMP-KDO (M00063)
UDP-Gal biosynthesis, Gal => UDP-Gal (M00554)
dTDP-L-Rha biosynthesis, Glc-1P => dTDP-L-Rha (M00793)
UDP-GalNAcA biosynthesis, UDP-GlcNAc => UDP-GalNAcA (M01036)
GDP-Man biosynthesis, Fru-6P => GDP-Man (M01000)
